Citric acid cycle in Salmonella enterica subsp enterica serovar Agona str 67 H 09
Subsystem of AGORA2 Salmonella enterica subsp enterica serovar Agona str 67 H 09, a genome-scale metabolic model of Salmonella enterica subsp enterica serovar Agona str 67 H 09, version 2.01. It holds 23 reactions and 39 genes.

1. aconitase (half-reaction A, Citrate hydro-lyase) (ACONTa), EC 4.2.1.3
   Citrate <-> cis-Aconitate + H2O  (cytosol)
   Genes: SA67_RS12560 or ((SA67_RS18780 or WP_000099463.1) and SA67_RS18780)

2. aconitase (half-reaction B, Isocitrate hydro-lyase) (ACONTb), EC 4.2.1.3
   cis-Aconitate + H2O <-> Isocitrate  (cytosol)
   Genes: SA67_RS12560 or ((WP_000099463.1 or SA67_RS18780) and SA67_RS18780)

3. isocitrate dehydrogenase NAD irreversible (ICDHxi)
   Isocitrate + NAD+ -> 2-Oxoglutarate + CO2 + NADH  (cytosol)

4. 2-oxoglutarate dehydrogenase (r0163c), EC 1.2.4.2
   2-Oxoglutarate + H+ + Thiamine diphosphate -> 3-Carboxy-1-hydroxypropyl-ThPP + CO2  (cytosol)
   Genes: 1265667.3.1218_13.peg or 1265667.3.262_11.peg or 1265667.3.263_12.peg

5. 3-Carboxy-1-hydroxypropyl-ThPP:lipoamide (3CARLPDH), EC 1.2.4.2
   3-Carboxy-1-hydroxypropyl-ThPP + lipoamide <-> S-Succinyldihydrolipoamide + Thiamine diphosphate  (cytosol)
   Genes: 1265667.3.1218_13.peg or 1265667.3.262_11.peg or 1265667.3.263_12.peg

6. Isocitrate Dehydrogenase (NADP) (ICDHy), EC 1.1.1.42
   Isocitrate + NADP+ -> 2-Oxoglutarate + CO2 + NADPH  (cytosol)
   Genes: 1265667.3.3367_7.peg

7. Isocitrate lyase (ICL), EC 4.1.3.1
   Isocitrate -> glyoxylate + Succinate  (cytosol)
   Genes: 1265667.3.2994_41.peg

8. succinate dehydrogenase (SUCD1i)
   FAD + Succinate -> FADH2 + Fumarate  (cytosol)

9. fumarate reductase (FRD2), EC 1.3.99.1
   Fumarate + Menaquinol 8 -> Menaquinone 8 + Succinate  (cytosol)
   Genes: 1265667.3.3915_26.peg or 1265667.3.3916_24.peg or 1265667.3.3918_22.peg

10. succinate dehydrogenase (irreversible) (menaquinone8) (SUCDimq)
   Menaquinone 8 + Succinate -> Fumarate + Menaquinol 8  (cytosol)
   Genes: 1265667.3.258_29.peg or 1265667.3.259_33.peg

11. fumarate reductase (FRD3), EC 1.3.99.1
   2-Demethylmenaquinol 8 + Fumarate -> 2-Demethylmenaquinone 8 + Succinate  (cytosol)
   Genes: 1265667.3.3915_26.peg or 1265667.3.3916_24.peg or 1265667.3.3918_22.peg

12. succinate dehydrogenase (irreversible) (SUCDi), EC 1.3.5.2
   Ubiquinone-8 + Succinate -> Fumarate + Ubiquinol-8  (cytosol)
   Genes: 1265667.3.258_29.peg or 1265667.3.259_33.peg

13. fumarate reductase (FRD7), EC 1.3.99.1
   Fumarate + Ubiquinol-8 -> Ubiquinone-8 + Succinate  (cytosol)

14. succinyl-CoA synthetase (ADP-forming) (SUCOAS), EC 6.2.1.5
   ATP + CoA + Succinate <-> ADP + phosphate + Succinyl-CoA  (cytosol)
   Genes: 1265667.3.264_21.peg or 1265667.3.265_20.peg

15. succinyl-CoA:enzyme N6-(dihydrolipoyl)lysine S-succinyltransferase, irreversible (r0556ci)
   dihydrolipoamide + Succinyl-CoA -> S-Succinyldihydrolipoamide + CoA  (cytosol)
   Genes: 1265667.3.1218_13.peg or 1265667.3.262_11.peg or 1265667.3.263_12.peg

16. Fumarase (FUM), EC 4.2.1.2
   Fumarate + H2O <-> L-malate  (cytosol)
   Genes: 1265667.3.1255_36.peg or 1265667.3.1256_34.peg or 1265667.3.2327_35.peg or 1265667.3.3900_36.peg

17. Malate Dehydrogenase (MDH), EC 1.1.1.299, 1.1.1.37
   L-malate + NAD+ <-> H+ + NADH + Oxaloacetate  (cytosol)
   Genes: 1265667.3.3035_38.peg

18. ITP oxaloacetate carboxy lyase adding ITP phosphoenolpyruvate forming, irreversible (OAACLi)
   ITP(3-) + Oxaloacetate -> CO2 + IDP(3-) + Phosphoenolpyruvate  (cytosol)
   Genes: SA67_RS13770 or WP_006494236.1

19. Oxaloacetate synthase, reversible (OAASr), EC 2.3.3.1, 2.3.3.3, 4.1.3.7
   Citrate + CoA + H+ <-> Acetyl-CoA + H2O + Oxaloacetate  (cytosol)
   Genes: 1265667.3.257.peg

20. phosphoenolpyruvate carboxykinase (PPCK), EC 4.1.1.49
   ATP + Oxaloacetate -> ADP + CO2 + Phosphoenolpyruvate  (cytosol)
   Genes: SA67_RS14875

21. malic enzyme (NAD) (ME1), EC 1.1.1.38
   L-malate + NAD+ -> CO2 + NADH + Pyruvate  (cytosol)
   Genes: SA67_RS18040 or WP_000450515.1

22. Citrate Lyase (CITL), EC 4.1.3.6
   Citrate -> Acetate + Oxaloacetate  (cytosol)
   Genes: (SA67_RS09945 or SA67_RS12070) or (SA67_RS12075 or SA67_RS09940) or (SA67_RS09950 or SA67_RS12065)

23. succinate dehyrdogenase (SUCD4), EC 1.3.99.1
   FADH2 + Ubiquinone-8 <-> FAD + Ubiquinol-8  (cytosol)
   Genes: ((SA67_RS24575 or WP_000775561.1 or SA67_RS08310) and (SA67_RS24570 or SA67_RS08315)) or SA67_RS08300 or SA67_RS08305